AGORA 1.03 Prevotella shahii JCM 12083: Pyrimidine synthesis
Organism: Prevotella shahii JCM 12083
14 reactions and 19 genes.

1. Carbamoyl-Phosphate Synthase (Glutamine-Hydrolysing), EC 6.3.5.5
   2 ATP + L-glutamine + H2O + Bicarbonate -> 2 ADP + Carbamoyl phosphate + L-glutamate(1-) + 2 H+ + phosphate  (cytosol)
   Genes: g.242275.CDS.2461

2. aspartate carbamoyltransferase, EC 2.1.3.2
   L-aspartate(1-) + Carbamoyl phosphate -> N-Carbamoyl-L-aspartate + H+ + phosphate  (cytosol)
   Genes: g.242275.CDS.127 or g.242275.CDS.679

3. Dihydroorotase, EC 3.5.2.3
   (S)-dihydroorotate + H2O <-> N-Carbamoyl-L-aspartate + H+  (cytosol)
   Genes: g.242275.CDS.30 or (g.242275.CDS.1344 or g.242275.CDS.1495)

4. CTP Synthase (Glutamine), EC 6.3.4.2
   ATP + L-glutamine + H2O + UTP -> ADP + CTP + L-glutamate(1-) + 2 H+ + phosphate  (cytosol)
   Genes: g.242275.CDS.2461

5. dihydoorotic acid dehydrogenase (quinone8)
   (S)-dihydroorotate + Ubiquinone-8 -> Orotate + Ubiquinol-8  (cytosol)
   Genes: g.242275.CDS.464 and g.242275.CDS.553

6. Orotidine-5-phosphate pyrophosphate phosphoribosyltransferase
   Orotate + 5-Phospho-alpha-D-ribose 1-diphosphate -> Orotidine 5-phosphate + Diphosphate  (cytosol)
   Genes: g.242275.CDS.1352 or g.242275.CDS.1761

7. Orotidine-5-Phosphate Decarboxylase, EC 4.1.1.23
   H+ + Orotidine 5-phosphate -> CO2 + UMP  (cytosol)
   Genes: g.242275.CDS.2858

8. dihydroorotic acid (menaquinone-8)
   (S)-dihydroorotate + Menaquinone 8 -> Menaquinol 8 + Orotate  (cytosol)
   Genes: g.242275.CDS.553 and g.242275.CDS.464

9. thymidine kinase GTPThymidine
   GTP + Thymidine -> dTMP + GDP + H+  (cytosol)

10. Uridine Kinase (ATP:Uridine), EC 2.7.1.213, 2.7.1.48
   ATP + Uridine -> ADP + H+ + UMP  (cytosol)
   Genes: g.242275.CDS.2788 or g.242275.CDS.2661

11. uridine kinase (GTP:Uridine), EC 2.7.1.48
   GTP + Uridine -> GDP + H+ + UMP  (cytosol)
   Genes: g.242275.CDS.2788 or g.242275.CDS.2661

12. Urik3, EC 2.7.1.48
   ITP(3-) + Uridine -> H+ + IDP(3-) + UMP  (cytosol)
   Genes: g.242275.CDS.2788 or g.242275.CDS.2661

13. uridine kinase (dTTP:Uridine)
   dTTP + Uridine -> dTDP + H+ + UMP  (cytosol)

14. yUMP synthetase
   alpha-D-Ribose 5-phosphate + uracil <-> H2O + Pseudouridine 5-phosphate  (cytosol)
   Genes: (g.242275.CDS.985 and g.242275.CDS.1521) or (unknown gene and g.242275.CDS.317 and g.242275.CDS.2296 and unknown genes and (g.242275.CDS.2740 or g.242275.CDS.2474))